Transport, Outer Membrane Porin in Escherichia coli (genome 562.58144) (part 2 of 2)
Subsystem of BiGGr 562_58144, a genome-scale metabolic model of Escherichia coli (genome 562.58144). It holds 275 reactions and 6 genes.
The model file names no subsystems; reactions are grouped by the subsystem or pathway that their identifiers have in BiGG, VMH, KEGG or MetaCyc, so a group may be only a fragment of its pathway.

- D-mannitol [extracellular space] <-> D-mannitol [periplasm]. mannitol transport via diffusion (extracellular to periplasm), encoded by MBHGLPMA_02061 or MBHGLPMA_02978 or MBHGLPMA_03594 or MBHGLPMA_01590.
- D-glucopyranose 6-phosphate(2-) [extracellular space] <-> D-glucopyranose 6-phosphate(2-) [periplasm]. glucose 6-phosphate transport via diffusion (extracellular to periplasm), encoded by MBHGLPMA_03594 or MBHGLPMA_01590 or MBHGLPMA_02061 or MBHGLPMA_02978.
- sodium(1+) [extracellular space] <-> sodium(1+) [periplasm]. sodium transport via diffusion (extracellular to periplasm), encoded by MBHGLPMA_03594 or MBHGLPMA_01590 or MBHGLPMA_02061 or MBHGLPMA_02978.
- molybdate [extracellular space] <-> molybdate [periplasm]. molybdate transport via diffusion (extracellular to periplasm), encoded by MBHGLPMA_03594 or MBHGLPMA_01590 or MBHGLPMA_02061 or MBHGLPMA_02978.
- nickel(2+) [extracellular space] <-> nickel(2+) [periplasm]. nickel transport via diffusion (extracellular to periplasm), encoded by MBHGLPMA_03594 or MBHGLPMA_01590 or MBHGLPMA_02061 or MBHGLPMA_02978.
- nicotinate [extracellular space] <-> nicotinate [periplasm]. Nicotinic acid transport via diffusion (extracellular to periplasm), encoded by MBHGLPMA_03594 or MBHGLPMA_01590 or MBHGLPMA_02061 or MBHGLPMA_02978.
- ammonium [extracellular space] <-> ammonium [periplasm]. ammonia transport via diffusion (extracellular to periplasm), encoded by MBHGLPMA_02061 or MBHGLPMA_02978 or MBHGLPMA_03594 or MBHGLPMA_01590.
- hydrogen peroxide [extracellular space] <-> hydrogen peroxide [periplasm]. hydrogen peroxide transport via diffusion (external), encoded by MBHGLPMA_03594 or MBHGLPMA_01590 or MBHGLPMA_02061 or MBHGLPMA_02978.
- adenine [extracellular space] <-> adenine [periplasm]. adenine transport via diffusion (extracellular to periplasm), encoded by MBHGLPMA_03594 or MBHGLPMA_01590 or MBHGLPMA_02061 or MBHGLPMA_02978.
- arsenite(3-) [extracellular space] <-> arsenite(3-) [periplasm]. arsenite transport via diffusion (extracellular to periplasm), encoded by MBHGLPMA_03594 or MBHGLPMA_01590 or MBHGLPMA_02061 or MBHGLPMA_02978.
- agmatinium(2+) [extracellular space] <-> agmatinium(2+) [periplasm]. agmatine transport via diffusion (extracellular to periplasm), encoded by MBHGLPMA_03594 or MBHGLPMA_01590 or MBHGLPMA_02061 or MBHGLPMA_02978.
- L-alanine [extracellular space] <-> L-alanine [periplasm]. L-alanine transport via diffusion (extracellular to periplasm), encoded by MBHGLPMA_03594 or MBHGLPMA_02061 or MBHGLPMA_02978 or MBHGLPMA_01590.
- beta-alanine [extracellular space] <-> beta-alanine [periplasm]. beta-alanine transport via diffusion (extracellular to periplasm), encoded by MBHGLPMA_03594 or MBHGLPMA_01590 or MBHGLPMA_02061 or MBHGLPMA_02978.
- D-alanine [extracellular space] <-> D-alanine [periplasm]. D-Alanine transport via diffusion (extracellular to periplasm), encoded by MBHGLPMA_03594 or MBHGLPMA_01590 or MBHGLPMA_02061 or MBHGLPMA_02978.
- 2-(alpha-D-mannosyl)-D-glycerate [extracellular space] <-> 2-(alpha-D-mannosyl)-D-glycerate [periplasm]. 2-O-alpha-mannosyl-D-glycerate transport via diffusion (extracellular to periplasm), encoded by MBHGLPMA_03594 or MBHGLPMA_01590 or MBHGLPMA_02061 or MBHGLPMA_02978.
- adenosine 5'-monophosphate(2-) [extracellular space] <-> adenosine 5'-monophosphate(2-) [periplasm]. AMP transport via diffusion (extracellular to periplasm), encoded by MBHGLPMA_02978 or MBHGLPMA_03594 or MBHGLPMA_01590 or MBHGLPMA_02061.
- D-fructofuranuronate [extracellular space] <-> D-fructofuranuronate [periplasm]. D-fructuronate transport via diffusion (extracellular), encoded by MBHGLPMA_03594 or MBHGLPMA_01590 or MBHGLPMA_02061 or MBHGLPMA_02978.
- aldehydo-L-arabinose [extracellular space] <-> aldehydo-L-arabinose [periplasm]. L-arabinose transport via diffusion (extracellular to periplasm), encoded by MBHGLPMA_03594 or MBHGLPMA_01590 or MBHGLPMA_02061 or MBHGLPMA_02978.
- L-argininium(1+) [extracellular space] <-> L-argininium(1+) [periplasm]. L-arginine transport via diffusion (extracellular to periplasm), encoded by MBHGLPMA_03594 or MBHGLPMA_01590 or MBHGLPMA_02061 or MBHGLPMA_02978.
- L-ascorbic acid [extracellular space] <-> L-ascorbic acid [periplasm]. L-ascorbate transport via diffusion (extracellular to periplasm), encoded by MBHGLPMA_03594 or MBHGLPMA_01590 or MBHGLPMA_02061 or MBHGLPMA_02978.
- D-glycerate [extracellular space] <-> D-glycerate [periplasm]. D-glycerate transport via diffusion (extracellular to periplasm), encoded by MBHGLPMA_03594 or MBHGLPMA_01590 or MBHGLPMA_02061 or MBHGLPMA_02978.
- butyrate [extracellular space] <-> butyrate [periplasm]. Butyrate transport via diffusion (extracellular to periplasm), encoded by MBHGLPMA_03594 or MBHGLPMA_01590 or MBHGLPMA_02061 or MBHGLPMA_02978.
- choline [extracellular space] <-> choline [periplasm]. choline transport via diffusion (extracellular to periplasm), encoded by MBHGLPMA_03594 or MBHGLPMA_01590 or MBHGLPMA_02061 or MBHGLPMA_02978.
- S-methyl-L-methionine [extracellular space] <-> S-methyl-L-methionine [periplasm]. S-methyl-L-methionine transport via diffusion (extracellular to periplasm), encoded by MBHGLPMA_03594 or MBHGLPMA_01590 or MBHGLPMA_02061 or MBHGLPMA_02978.
- iron(3+) [extracellular space] <-> iron(3+) [periplasm]. iron (III) transport via diffusion (extracellular to periplasm), encoded by MBHGLPMA_03594 or MBHGLPMA_01590 or MBHGLPMA_02061 or MBHGLPMA_02978.
- magnesium(2+) [extracellular space] <-> magnesium(2+) [periplasm]. magnesium (Mg+2) transport via diffusion (extracellular to periplasm), encoded by MBHGLPMA_03594 or MBHGLPMA_01590 or MBHGLPMA_02061 or MBHGLPMA_02978.
- zinc(2+) [extracellular space] <-> zinc(2+) [periplasm]. zinc (Zn+2) transport via diffusion (extracellular to periplasm), encoded by MBHGLPMA_03594 or MBHGLPMA_01590 or MBHGLPMA_02061 or MBHGLPMA_02978.
- cadmium(2+) [extracellular space] <-> cadmium(2+) [periplasm]. cadmium (Cd+2) transport via diffusion (extracellular to periplasm), encoded by MBHGLPMA_03594 or MBHGLPMA_01590 or MBHGLPMA_02061 or MBHGLPMA_02978.
- CO2 [extracellular space] <-> CO2 [periplasm]. CO2 transport via diffusion (extracellular to periplasm), encoded by MBHGLPMA_03594 or MBHGLPMA_01590 or MBHGLPMA_02061 or MBHGLPMA_02978.
- (R)-carnitine [extracellular space] <-> (R)-carnitine [periplasm]. L-carnitine transport via diffusion (extracellular to periplasm), encoded by MBHGLPMA_03594 or MBHGLPMA_01590 or MBHGLPMA_02061 or MBHGLPMA_02978.
- cobalt(2+) [extracellular space] <-> cobalt(2+) [periplasm]. cobalt (Co+2) transport via diffusion (extracellular to periplasm), encoded by MBHGLPMA_03594 or MBHGLPMA_01590 or MBHGLPMA_02061 or MBHGLPMA_02978.
- 2'-deoxyinosine [extracellular space] <-> 2'-deoxyinosine [periplasm]. deoxyinosine transport via diffusion (extracellular to periplasm), encoded by MBHGLPMA_03594 or MBHGLPMA_01590 or MBHGLPMA_02061 or MBHGLPMA_02978.
- 2'-deoxyinosine 5'-phosphate(2-) [extracellular space] <-> 2'-deoxyinosine 5'-phosphate(2-) [periplasm]. dIMP transport via diffusion (extracellular to periplasm), encoded by MBHGLPMA_03594 or MBHGLPMA_01590 or MBHGLPMA_02061 or MBHGLPMA_02978.
- dimethyl sulfide [extracellular space] <-> dimethyl sulfide [periplasm]. Dimethyl sulfide transport via diffusion (extracellular to periplasm), encoded by MBHGLPMA_03594 or MBHGLPMA_01590 or MBHGLPMA_02061 or MBHGLPMA_02978.
- cytosine [extracellular space] <-> cytosine [periplasm]. cytosine transport via diffusion (extracellular to periplasm), encoded by MBHGLPMA_03594 or MBHGLPMA_01590 or MBHGLPMA_02061 or MBHGLPMA_02978.
- cyanate [extracellular space] <-> cyanate [periplasm]. Cyanate transport via diffusion (extracellular to periplasm), encoded by MBHGLPMA_02978 or MBHGLPMA_03594 or MBHGLPMA_01590 or MBHGLPMA_02061.
- mercury(2+) [extracellular space] <-> mercury(2+) [periplasm]. mercury (Hg+2) transport via diffusion (extracellular to periplasm), encoded by MBHGLPMA_03594 or MBHGLPMA_01590 or MBHGLPMA_02061 or MBHGLPMA_02978.
- xanthosine [extracellular space] <-> xanthosine [periplasm]. xanthosine transport via diffusion (extracellular to periplasm), encoded by MBHGLPMA_03594 or MBHGLPMA_01590 or MBHGLPMA_02061 or MBHGLPMA_02978.
- L-cysteine zwitterion [extracellular space] <-> L-cysteine zwitterion [periplasm]. L-cysteine transport via diffusion (extracellular to periplasm), encoded by MBHGLPMA_03594 or MBHGLPMA_01590 or MBHGLPMA_02061 or MBHGLPMA_02978.
- cytidine [extracellular space] <-> cytidine [periplasm]. cytidine transport via diffusion (extracellular to periplasm), encoded by MBHGLPMA_03594 or MBHGLPMA_01590 or MBHGLPMA_02061 or MBHGLPMA_02978.
- L-alanine-D-glutamate-meso-2,6-diaminoheptanedioate-D-alanine [extracellular space] <-> L-alanine-D-glutamate-meso-2,6-diaminoheptanedioate-D-alanine [periplasm]. LalaDgluMdapDala (pentapeptide) transport via diffusion (extracellular to periplasm), encoded by MBHGLPMA_03594 or MBHGLPMA_01590 or MBHGLPMA_02061 or MBHGLPMA_02978.
- dihydroxyacetone [extracellular space] <-> dihydroxyacetone [periplasm]. Dihydroxyacetone transport via diffusion (extracellular to periplasm), encoded by MBHGLPMA_03594 or MBHGLPMA_01590 or MBHGLPMA_02061 or MBHGLPMA_02978.
- ethanol [extracellular space] <-> ethanol [periplasm]. ethanol transport via diffusion (extracellular to periplasm), encoded by MBHGLPMA_03594 or MBHGLPMA_01590 or MBHGLPMA_02061 or MBHGLPMA_02978.
- decanoate [extracellular space] <-> decanoate [periplasm]. Decanoate transport via diffusion (extracellular to periplasm), encoded by MBHGLPMA_03594 or MBHGLPMA_01590 or MBHGLPMA_02061 or MBHGLPMA_02978.
- acetoacetate [extracellular space] <-> acetoacetate [periplasm]. acetoacetate transport via diffusion (extracellular to periplasm), encoded by MBHGLPMA_03594 or MBHGLPMA_01590 or MBHGLPMA_02061 or MBHGLPMA_02978.
- 2'-deoxyguanosine [extracellular space] <-> 2'-deoxyguanosine [periplasm]. deoxyguanosine transport via diffusion (extracellular to periplasm), encoded by MBHGLPMA_03594 or MBHGLPMA_01590 or MBHGLPMA_02061 or MBHGLPMA_02978.
- hydrogen sulfide [extracellular space] <-> hydrogen sulfide [periplasm]. h2s transport via diffusion (extracellular to periplasm), encoded by MBHGLPMA_02061 or MBHGLPMA_02978 or MBHGLPMA_03594 or MBHGLPMA_01590.
- tyraminium [extracellular space] <-> tyraminium [periplasm]. tyramine transport via diffusion (extracellular to periplasm), encoded by MBHGLPMA_03594 or MBHGLPMA_01590 or MBHGLPMA_02061 or MBHGLPMA_02978.
- cytidine 5'-monophosphate(2-) [extracellular space] <-> cytidine 5'-monophosphate(2-) [periplasm]. CMP transport via diffusion (extracellular to periplasm), encoded by MBHGLPMA_03594 or MBHGLPMA_01590 or MBHGLPMA_02061 or MBHGLPMA_02978.
- dUMP(2-) [extracellular space] <-> dUMP(2-) [periplasm]. dUMP transport via diffusion (extracellular to periplasm), encoded by MBHGLPMA_03594 or MBHGLPMA_01590 or MBHGLPMA_02061 or MBHGLPMA_02978.
- 5'-xanthylate(2-) [extracellular space] <-> 5'-xanthylate(2-) [periplasm]. XMP transport via diffusion (extracellular to periplasm), encoded by MBHGLPMA_03594 or MBHGLPMA_01590 or MBHGLPMA_02061 or MBHGLPMA_02978.
- L-alanine-D-glutamate-meso-2,6-diaminoheptanedioate [extracellular space] <-> L-alanine-D-glutamate-meso-2,6-diaminoheptanedioate [periplasm]. LalaDgluMdap (tripeptide) transport via diffusion (extracellular to periplasm), encoded by MBHGLPMA_03594 or MBHGLPMA_01590 or MBHGLPMA_02061 or MBHGLPMA_02978.
- N-Acetyl-D-glucosamine(anhydrous)N-Acetylmuramic acid [extracellular space] <-> N-Acetyl-D-glucosamine(anhydrous)N-Acetylmuramic acid [periplasm]. GlcNAc-anhMurNAc transport via diffusion (extracellular to periplasm), encoded by MBHGLPMA_03594 or MBHGLPMA_01590 or MBHGLPMA_02061 or MBHGLPMA_02978.
- formaldehyde [extracellular space] <-> formaldehyde [periplasm]. formaldehyde transport via diffusion (extracellular to periplasm), encoded by MBHGLPMA_03594 or MBHGLPMA_01590 or MBHGLPMA_02061 or MBHGLPMA_02978.
- copper(2+) [extracellular space] <-> copper(2+) [periplasm]. copper (Cu+2) transport via diffusion (extracellular to periplasm), encoded by MBHGLPMA_02061 or MBHGLPMA_02978 or MBHGLPMA_03594 or MBHGLPMA_01590.
- chloride [extracellular space] <-> chloride [periplasm]. chloride (Cl-1) transport via diffusion (extracellular to periplasm), encoded by MBHGLPMA_03594 or MBHGLPMA_01590 or MBHGLPMA_02061 or MBHGLPMA_02978.
- D-cysteine zwitterion [extracellular space] <-> D-cysteine zwitterion [periplasm]. D-cysteine transport via diffusion (extracellular to periplasm), encoded by MBHGLPMA_03594 or MBHGLPMA_01590 or MBHGLPMA_02061 or MBHGLPMA_02978.
- guanosine 5'-monophosphate(2-) [extracellular space] <-> guanosine 5'-monophosphate(2-) [periplasm]. GMP transport via diffusion (extracellular to periplasm), encoded by MBHGLPMA_02978 or MBHGLPMA_03594 or MBHGLPMA_01590 or MBHGLPMA_02061.
- IMP(2-) [extracellular space] <-> IMP(2-) [periplasm]. IMP transport via diffusion (extracellular to periplasm), encoded by MBHGLPMA_03594 or MBHGLPMA_01590 or MBHGLPMA_02061 or MBHGLPMA_02978.
- 1-(sn-glycero-3-O-phosphonato)-1D-myo-inositol [extracellular space] <-> 1-(sn-glycero-3-O-phosphonato)-1D-myo-inositol [periplasm]. glycero-3-phospho-1-inositol transport via diffusion (extracellular to periplasm), encoded by MBHGLPMA_03594 or MBHGLPMA_01590 or MBHGLPMA_02061 or MBHGLPMA_02978.
- sn-glycero-3-phosphoglycerol(1-) [extracellular space] <-> sn-glycero-3-phosphoglycerol(1-) [periplasm]. glycerophoglycerol transport via diffusion (extracellular to periplasm), encoded by MBHGLPMA_03594 or MBHGLPMA_01590 or MBHGLPMA_02061 or MBHGLPMA_02978.
- glycerophosphatidylethanolamine [extracellular space] <-> glycerophosphatidylethanolamine [periplasm]. glycero-3-phosphoethanolamine transport via diffusion (extracellular to periplasm), encoded by MBHGLPMA_01590 or MBHGLPMA_02061 or MBHGLPMA_02978 or MBHGLPMA_03594.
- choline alfoscerate [extracellular space] <-> choline alfoscerate [periplasm]. glycero-3-phosphocholine transport via diffusion (extracellular to periplasm), encoded by MBHGLPMA_03594 or MBHGLPMA_01590 or MBHGLPMA_02061 or MBHGLPMA_02978.
- uridine 5'-monophosphate(2-) [extracellular space] <-> uridine 5'-monophosphate(2-) [periplasm]. UMP transport via diffusion (extracellular to periplasm), encoded by MBHGLPMA_01590 or MBHGLPMA_02061 or MBHGLPMA_02978 or MBHGLPMA_03594.
- D-glucopyranose 1-phosphate(2-) [extracellular space] <-> D-glucopyranose 1-phosphate(2-) [periplasm]. D-glucose 1-phosphate transport via diffusion, encoded by MBHGLPMA_03594 or MBHGLPMA_01590 or MBHGLPMA_02061 or MBHGLPMA_02978.
- shikimate [extracellular space] <-> shikimate [periplasm]. shikimate transport via diffusion (extracellular to periplasm), encoded by MBHGLPMA_03594 or MBHGLPMA_01590 or MBHGLPMA_02061 or MBHGLPMA_02978.
- manganese(2+) [extracellular space] <-> manganese(2+) [periplasm]. Manganese (Mn+2) transport via diffusion (extracellular to periplasm), encoded by MBHGLPMA_03594 or MBHGLPMA_01590 or MBHGLPMA_02061 or MBHGLPMA_02978.
- alpha-D-galactose 1-phosphate(2-) [extracellular space] <-> alpha-D-galactose 1-phosphate(2-) [periplasm]. D-galactose 1-phosphate transport via diffusion (extracellular to periplasm), encoded by MBHGLPMA_03594 or MBHGLPMA_01590 or MBHGLPMA_02061 or MBHGLPMA_02978.
- superoxide [extracellular space] <-> superoxide [periplasm]. superoxide anion transport via diffusion (extracellular to periplasm), encoded by MBHGLPMA_02061 or MBHGLPMA_02978 or MBHGLPMA_03594 or MBHGLPMA_01590.
- L-homoserine [extracellular space] <-> L-homoserine [periplasm]. L-homoserine transport via diffusion (extracellular to periplasm), encoded by MBHGLPMA_03594 or MBHGLPMA_01590 or MBHGLPMA_02061 or MBHGLPMA_02978.
- sulfur dioxide [extracellular space] <-> sulfur dioxide [periplasm]. SO2 transport via diffusion (extracellular to periplasm), encoded by MBHGLPMA_03594 or MBHGLPMA_01590 or MBHGLPMA_02061 or MBHGLPMA_02978.
- 2'-deoxyadenosine 5'-monophosphate(2-) [extracellular space] <-> 2'-deoxyadenosine 5'-monophosphate(2-) [periplasm]. dAMP transport via diffusion (extracellular to periplasm), encoded by MBHGLPMA_03594 or MBHGLPMA_01590 or MBHGLPMA_02061 or MBHGLPMA_02978.
- 2'-deoxycytosine 5'-monophosphate(2-) [extracellular space] <-> 2'-deoxycytosine 5'-monophosphate(2-) [periplasm]. dCMP transport via diffusion (extracellular to periplasm), encoded by MBHGLPMA_03594 or MBHGLPMA_01590 or MBHGLPMA_02061 or MBHGLPMA_02978.
- 2'-deoxyguanosine 5'-monophosphate(2-) [extracellular space] <-> 2'-deoxyguanosine 5'-monophosphate(2-) [periplasm]. dGMP transport via diffusion (extracellular to periplasm), encoded by MBHGLPMA_03594 or MBHGLPMA_01590 or MBHGLPMA_02061 or MBHGLPMA_02978.
- dTMP(2-) [extracellular space] <-> dTMP(2-) [periplasm]. dTMP transport via diffusion (extracellular to periplasm), encoded by MBHGLPMA_03594 or MBHGLPMA_01590 or MBHGLPMA_02061 or MBHGLPMA_02978.
- O-acetyl-L-serine [extracellular space] <-> O-acetyl-L-serine [periplasm]. O-Acetyl-L-serine transport via diffusion (extracellular to periplasm), encoded by MBHGLPMA_02061 or MBHGLPMA_02978 or MBHGLPMA_03594 or MBHGLPMA_01590.
- D-alanyl-D-alanine zwitterion [extracellular space] <-> D-alanyl-D-alanine zwitterion [periplasm]. D-alanyl-D-alanine (DalaDala) transport via diffusion (extracellular to periplasm), encoded by MBHGLPMA_03594 or MBHGLPMA_01590 or MBHGLPMA_02061 or MBHGLPMA_02978.
- (S)-malate(2-) [extracellular space] <-> (S)-malate(2-) [periplasm]. Malate transport via diffusion (extracellular to periplasm), encoded by MBHGLPMA_03594 or MBHGLPMA_01590 or MBHGLPMA_02061 or MBHGLPMA_02978.
- nitrate [extracellular space] <-> nitrate [periplasm]. nitrate transport via diffusion (extracellular to periplasm), encoded by MBHGLPMA_02061 or MBHGLPMA_03594 or MBHGLPMA_01590 or MBHGLPMA_02978.
- D-ribofuranose [extracellular space] <-> D-ribofuranose [periplasm]. ribose transport via diffusion (extracellular to periplasm), encoded by MBHGLPMA_03594 or MBHGLPMA_01590 or MBHGLPMA_02061 or MBHGLPMA_02978.
- thiamine(1+) [extracellular space] <-> thiamine(1+) [periplasm]. Thiamine transport via diffusion (extracellular to periplasm), encoded by MBHGLPMA_03594 or MBHGLPMA_01590 or MBHGLPMA_02061 or MBHGLPMA_02978.
- L-xylulose [extracellular space] <-> L-xylulose [periplasm]. L-xylulose transport via diffusion (extracellular to periplasm), encoded by MBHGLPMA_03594 or MBHGLPMA_01590 or MBHGLPMA_02061 or MBHGLPMA_02978.
- aldehydo-D-allose [extracellular space] <-> aldehydo-D-allose [periplasm]. Allose transport via diffusion (extracellular to periplasm), encoded by MBHGLPMA_01590 or MBHGLPMA_03594 or MBHGLPMA_02061 or MBHGLPMA_02978.
- 3,4-dihydroxyphenylacetaldehyde [extracellular space] <-> 3,4-dihydroxyphenylacetaldehyde [periplasm]. dihydroxyphenylacetaldehyde transport via diffusion (extracellular to periplasm), encoded by MBHGLPMA_03594 or MBHGLPMA_01590 or MBHGLPMA_02061 or MBHGLPMA_02978.
- L-proline [extracellular space] <-> L-proline [periplasm]. L-proline transport via diffusion (extracellular to periplasm), encoded by MBHGLPMA_02061 or MBHGLPMA_02978 or MBHGLPMA_03594 or MBHGLPMA_01590.
- 2,3-diaminopropionate [extracellular space] <-> 2,3-diaminopropionate [periplasm]. 2,3-diaminopropionate transport via diffusion, encoded by MBHGLPMA_03594 or MBHGLPMA_01590 or MBHGLPMA_02061 or MBHGLPMA_02978.
- guanosine [extracellular space] <-> guanosine [periplasm]. guanosine transport via diffusion (extracellular to periplasm), encoded by MBHGLPMA_03594 or MBHGLPMA_01590 or MBHGLPMA_02061 or MBHGLPMA_02978.
- D-glucitol [extracellular space] <-> D-glucitol [periplasm]. D-sorbitol transport via diffusion (extracellular to periplasm), encoded by MBHGLPMA_03594 or MBHGLPMA_01590 or MBHGLPMA_02061 or MBHGLPMA_02978.
- formate [extracellular space] <-> formate [periplasm]. formate transport via diffusion (extracellular to periplasm), encoded by MBHGLPMA_03594 or MBHGLPMA_01590 or MBHGLPMA_02061 or MBHGLPMA_02978.
- D-glucopyranose [extracellular space] <-> D-glucopyranose [periplasm]. glucose transport via diffusion (extracellular to periplasm), encoded by MBHGLPMA_03594 or MBHGLPMA_01590 or MBHGLPMA_02061 or MBHGLPMA_02978.
- 2-oxoglutarate(2-) [extracellular space] <-> 2-oxoglutarate(2-) [periplasm]. alpha-ketoglutarate transport via diffusion (extracellular to periplasm), encoded by MBHGLPMA_03594 or MBHGLPMA_01590 or MBHGLPMA_02061 or MBHGLPMA_02978.
- 1-(5-hydroxy-2-oxo-2,3-dihydroimidazol-4-yl)urea [extracellular space] <-> 1-(5-hydroxy-2-oxo-2,3-dihydroimidazol-4-yl)urea [periplasm]. allantoin transport via diffusion (extracellular to periplasm), encoded by MBHGLPMA_03594 or MBHGLPMA_01590 or MBHGLPMA_02061 or MBHGLPMA_02978.
- L-asparagine [extracellular space] <-> L-asparagine [periplasm]. L-asparagine transport via diffusion (extracellular to periplasm), encoded by MBHGLPMA_03594 or MBHGLPMA_01590 or MBHGLPMA_02061 or MBHGLPMA_02978.
- propanal [extracellular space] <-> propanal [periplasm]. propanal transport via diffusion (extracellular to periplasm), encoded by MBHGLPMA_03594 or MBHGLPMA_01590 or MBHGLPMA_02061 or MBHGLPMA_02978.
- calcium(2+) [extracellular space] <-> calcium(2+) [periplasm]. calcium (Ca+2) transport via diffusion (extracellular to periplasm) (EC 3.6.3.8), encoded by MBHGLPMA_03594 or MBHGLPMA_01590 or MBHGLPMA_02061 or MBHGLPMA_02978.
- copper(1+) [extracellular space] <-> copper(1+) [periplasm]. copper (Cu+1) transport via diffusion (extracellular to periplasm), encoded by MBHGLPMA_03594 or MBHGLPMA_01590 or MBHGLPMA_02061 or MBHGLPMA_02978.
- (R)-propane-1,2-diol [extracellular space] <-> (R)-propane-1,2-diol [periplasm]. (R)-Propane-1,2-diol transport via diffusion (extracellular to periplasm), encoded by MBHGLPMA_03594 or MBHGLPMA_01590 or MBHGLPMA_02061 or MBHGLPMA_02978.
- L-prolinylglycine zwitterion [extracellular space] <-> L-prolinylglycine zwitterion [periplasm]. L-Prolinylglycine transport via diffusion (extracellular to periplasm), encoded by MBHGLPMA_03594 or MBHGLPMA_01590 or MBHGLPMA_02061 or MBHGLPMA_02978.
- beta-D-fructofuranose 6-phosphate(2-) [extracellular space] <-> beta-D-fructofuranose 6-phosphate(2-) [periplasm]. fructose 6-phosphate transport via diffusion (extracellular to periplasm), encoded by MBHGLPMA_03594 or MBHGLPMA_01590 or MBHGLPMA_02061 or MBHGLPMA_02978.
- alpha-D-glucosamine 6-phosphate(1-) [extracellular space] <-> alpha-D-glucosamine 6-phosphate(1-) [periplasm]. D-glucosamine 6-phosphate transport via diffusion (extracellular to periplasm), encoded by MBHGLPMA_03594 or MBHGLPMA_01590 or MBHGLPMA_02061 or MBHGLPMA_02978.
- L-cysteinylglycine zwitterion [extracellular space] <-> L-cysteinylglycine zwitterion [periplasm]. L-Cysteinylglycine transport via diffusion (extracellular to periplasm), encoded by MBHGLPMA_03594 or MBHGLPMA_01590 or MBHGLPMA_02061 or MBHGLPMA_02978.
- glutathione disulfide(2-) [extracellular space] <-> glutathione disulfide(2-) [periplasm]. glutathione (ox) transport via diffusion (extracellular to periplasm), encoded by MBHGLPMA_03594 or MBHGLPMA_01590 or MBHGLPMA_02061 or MBHGLPMA_02978.
- glutathionate(1-) [extracellular space] <-> glutathionate(1-) [periplasm]. glutathione transport via diffusion (extracellular to periplasm), encoded by MBHGLPMA_03594 or MBHGLPMA_01590 or MBHGLPMA_02061 or MBHGLPMA_02978.
- L-galactonate [extracellular space] <-> L-galactonate [periplasm]. L-galactonate transport via diffusion (extracellular to periplasm), encoded by MBHGLPMA_02978 or MBHGLPMA_02061 or MBHGLPMA_01590 or MBHGLPMA_03594.
- (R)-malate(2-) [extracellular space] <-> (R)-malate(2-) [periplasm]. D-Malate transport via diffusion (extracellular to periplasm), encoded by MBHGLPMA_02061 or MBHGLPMA_02978 or MBHGLPMA_03594 or MBHGLPMA_01590.
- orotate [extracellular space] <-> orotate [periplasm]. Orotate transport via diffusion (extracellular to periplasm), encoded by MBHGLPMA_02061 or MBHGLPMA_01590 or MBHGLPMA_02978 or MBHGLPMA_03594.
- 5-dehydro-D-gluconate [extracellular space] <-> 5-dehydro-D-gluconate [periplasm]. 5-Dehydro-D-gluconate transport via diffusion (extracellular to periplasm), encoded by MBHGLPMA_02061 or MBHGLPMA_03594 or MBHGLPMA_01590 or MBHGLPMA_02978.
- tungstate [extracellular space] <-> tungstate [periplasm]. tungstate transport via diffusion (extracellular to periplasm), encoded by MBHGLPMA_01590 or MBHGLPMA_02978 or MBHGLPMA_02061 or MBHGLPMA_03594.
- S-methyl-5-thio-D-ribofuranose [extracellular space] <-> S-methyl-5-thio-D-ribofuranose [periplasm]. 5-Methylthio-D-ribose transport via proton diffusion (extracellular to periplasm), encoded by MBHGLPMA_02061 or MBHGLPMA_01590 or MBHGLPMA_02978 or MBHGLPMA_03594.
- propionate [extracellular space] <-> propionate [periplasm]. propionate transport via diffusion, encoded by MBHGLPMA_03594 or MBHGLPMA_02061 or MBHGLPMA_01590 or MBHGLPMA_02978.
- psicosyllysine(1+) [extracellular space] <-> psicosyllysine(1+) [periplasm]. psicoselysine transporter via diffusion (extracellular), encoded by MBHGLPMA_01590 or MBHGLPMA_02978 or MBHGLPMA_02061 or MBHGLPMA_03594.
- thymine [extracellular space] <-> thymine [periplasm]. thymine transport via diffusion (extracellular to periplasm), encoded by MBHGLPMA_03594 or MBHGLPMA_02061 or MBHGLPMA_02978 or MBHGLPMA_01590.
- L-alanyl-D-glutamate(1-) [extracellular space] <-> L-alanyl-D-glutamate(1-) [periplasm]. L-alanyl-D-glutamate transport via diffusion (extracellular to periplasm), encoded by MBHGLPMA_02978 or MBHGLPMA_02061 or MBHGLPMA_03594 or MBHGLPMA_01590.
- 3-hydroxypropionate [extracellular space] <-> 3-hydroxypropionate [periplasm]. 3-hydroxypropionate transport via diffusion (extracellular to periplasm), encoded by MBHGLPMA_02061 or MBHGLPMA_01590 or MBHGLPMA_02978 or MBHGLPMA_03594.
- minocycline zwitterion [extracellular space] <-> minocycline zwitterion [periplasm]. Minocycline transport via diffusion (extracellular to periplasm), encoded by MBHGLPMA_02061 or MBHGLPMA_03594 or MBHGLPMA_01590 or MBHGLPMA_02978.
- doxorubicin [extracellular space] <-> doxorubicin [periplasm]. Doxorubicin transport via diffusion (extracellular to periplasm), encoded by MBHGLPMA_01590 or MBHGLPMA_02978 or MBHGLPMA_02061 or MBHGLPMA_03594.
- selenate [extracellular space] <-> selenate [periplasm]. selenate transport via diffusion (extracellular to periplasm), encoded by MBHGLPMA_02061 or MBHGLPMA_01590 or MBHGLPMA_02978 or MBHGLPMA_03594.
- methanol [extracellular space] <-> methanol [periplasm]. Methanol transport via diffusion (extracellular to periplasm), encoded by MBHGLPMA_01590 or MBHGLPMA_02061 or MBHGLPMA_02978 or MBHGLPMA_03594.
- tetracycline zwitterion [extracellular space] <-> tetracycline zwitterion [periplasm]. Tetracycline transport via diffusion (extracellular to periplasm), encoded by MBHGLPMA_01590 or MBHGLPMA_03594 or MBHGLPMA_02061 or MBHGLPMA_02978.
- chloramphenicol [extracellular space] <-> chloramphenicol [periplasm]. Chloramphenicol transport via diffusion (extracellular to periplasm), encoded by MBHGLPMA_02978 or MBHGLPMA_01590 or MBHGLPMA_02061 or MBHGLPMA_03594.
- L-alanyl-L-glutamate(1-) [extracellular space] <-> L-alanyl-L-glutamate(1-) [periplasm]. L-alanyl-L-glutamate transport via diffusion (extracellular to periplasm), encoded by MBHGLPMA_02061 or MBHGLPMA_03594 or MBHGLPMA_01590 or MBHGLPMA_02978.
- selenite(2-) [extracellular space] <-> selenite(2-) [periplasm]. selenite transport via diffusion (extracellular to periplasm), encoded by MBHGLPMA_02061 or MBHGLPMA_01590 or MBHGLPMA_02978 or MBHGLPMA_03594.
- D-tartrate(2-) [extracellular space] <-> D-tartrate(2-) [periplasm]. D-tartrate transport via diffusion (extracellular to periplasm), encoded by MBHGLPMA_02061 or MBHGLPMA_02978 or MBHGLPMA_03594 or MBHGLPMA_01590.
- biotinate [extracellular space] <-> biotinate [periplasm]. Biotin transport via diffusion (extracellular to periplasm), encoded by MBHGLPMA_02978 or MBHGLPMA_02061 or MBHGLPMA_03594 or MBHGLPMA_01590.
- hydroquinone O-beta-D-glucopyranoside [extracellular space] -> hydroquinone O-beta-D-glucopyranoside [periplasm]. arbutin transport via diffusion (extracellular to periplasm), encoded by MBHGLPMA_02978 or MBHGLPMA_01590 or MBHGLPMA_02061 or MBHGLPMA_03594.
- pyridoxal [extracellular space] <-> pyridoxal [periplasm]. pyridoxal transport via diffusion (extracellular), encoded by MBHGLPMA_02978 or MBHGLPMA_01590 or MBHGLPMA_02061 or MBHGLPMA_03594.
- pyridoxine [extracellular space] <-> pyridoxine [periplasm]. pyridoxine transport via diffusion (extracellular), encoded by MBHGLPMA_02978 or MBHGLPMA_01590 or MBHGLPMA_02061 or MBHGLPMA_03594.
- D-xylonate [extracellular space] <-> D-xylonate [periplasm]. D-xylonate transport via diffusion (extracellular), encoded by MBHGLPMA_02061 or MBHGLPMA_01590 or MBHGLPMA_02978.
- pyridoxaminium(1+) [extracellular space] <-> pyridoxaminium(1+) [periplasm]. pyridoxamine transport via diffusion (extracellular), encoded by MBHGLPMA_02978 or MBHGLPMA_01590 or MBHGLPMA_02061 or MBHGLPMA_03594.
- pseudouridine [extracellular space] <-> pseudouridine [periplasm]. Pseudouridine transport via diffusion (extracellular to periplasm), encoded by MBHGLPMA_01590 or MBHGLPMA_02061 or MBHGLPMA_02978 or MBHGLPMA_03594.
- N,N'-diacetylchitobiose [extracellular space] <-> N,N'-diacetylchitobiose [periplasm]. chitobiose transport via diffusion (extracellular to periplasm), encoded by MBHGLPMA_02978 or MBHGLPMA_01590 or MBHGLPMA_02061 or MBHGLPMA_03594 or MBHGLPMA_01296.
- (S)-carnitine [extracellular space] <-> (S)-carnitine [periplasm]. D-carnitine transport via diffusion (extracellular to periplasm), encoded by MBHGLPMA_02061 or MBHGLPMA_02978 or MBHGLPMA_03594 or MBHGLPMA_01590.
- 7H-purine-2,6,8-triol [extracellular space] <-> 7H-purine-2,6,8-triol [periplasm]. uric acid transport, encoded by MBHGLPMA_02978 or MBHGLPMA_03594 or MBHGLPMA_01590 or MBHGLPMA_02061.
- fluoride [periplasm] <-> fluoride [extracellular space]. Fluoride transport via diffusion, encoded by MBHGLPMA_03594 or MBHGLPMA_01590 or MBHGLPMA_02978 or MBHGLPMA_02061.
- L-cystine [extracellular space] <-> L-cystine [periplasm]. L cystine transport via diffusion extracellular to periplasm, encoded by MBHGLPMA_01590 or MBHGLPMA_03594 or MBHGLPMA_02061 or MBHGLPMA_02978.
- Fusidic acid [extracellular space] <-> Fusidic acid [periplasm]. Fusidic acid transport via diffusion (extracellular to periplasm), encoded by MBHGLPMA_02978 or MBHGLPMA_01590 or MBHGLPMA_02061 or MBHGLPMA_03594.
- (-)-quinic acid [extracellular space] <-> (-)-quinic acid [periplasm]. Quinate transport via diffusion (extracellular to periplasm), encoded by MBHGLPMA_02978 or MBHGLPMA_02061 or MBHGLPMA_03594 or MBHGLPMA_01590.